One subsystem of SRR9220337.asm1 (Gibbons-Lab/2021_microbiome_course_data), a genome-scale metabolic model of an organism or community that the file does not name: 65 reactions and 84 genes.
The model file names no subsystems; reactions are grouped by the subsystem or pathway that their identifiers have in BiGG, VMH, KEGG or MetaCyc, so a group may be only a fragment of its pathway.

1. 4 aminobutyrate reversible transport in via proton symport
   4-Aminobutanoate [extracellular space] + H+ [extracellular space] → 4-Aminobutanoate [cytosol] + H+ [cytosol]
   Genes: k141_518_5

2. Acetaldehyde reversible transport
   Acetaldehyde [extracellular space] ⇌ Acetaldehyde [cytosol]
   Genes: none (spontaneous)

3. N-acetyl-D-mannosamine transport via PTS
   N-Acetyl-D-mannosamine [extracellular space] + Phosphoenolpyruvate [cytosol] → N-Acetyl-D-mannosamine 6-phosphate [cytosol] + Pyruvate [cytosol]
   Genes: k141_466_284 or k141_693_43

4. Acetate transporter
   Acetate [extracellular space] → Acetate [cytosol]
   Genes: k141_688_5

5. 2 oxoglutarate reversible transport via symport
   2-Oxoglutarate [extracellular space] + H+ [extracellular space] → 2-Oxoglutarate [cytosol] + H+ [cytosol]
   Genes: k141_19_59 or k141_232_1 or k141_642_32

6. L alanine reversible transport via proton symport
   L-Alanine [extracellular space] + H+ [extracellular space] → L-Alanine [cytosol] + H+ [cytosol]
   Genes: k141_524_46 or k141_558_80 or k141_688_8

7. Alanine-Sodium symporter
   L-Alanine [extracellular space] + Sodium [extracellular space] → L-Alanine [cytosol] + Sodium [cytosol]
   Genes: k141_103_33 or k141_558_80 or k141_688_8

8. L arganine reversible transport via proton symport
   L-Arginine [extracellular space] + H+ [extracellular space] → L-Arginine [cytosol] + H+ [cytosol]
   Genes: k141_524_46 or k141_578_114 or k141_693_26

9. ARGtiDF
   L-Arginine [extracellular space] ⇌ L-Arginine [cytosol]
   Genes: k141_103_33

10. Benzoate transport (diffusion)
   Benzoate [extracellular space] ⇌ Benzoate [cytosol]
   Genes: none (spontaneous)

11. Choline transport via proton symport
   Choline [extracellular space] + H+ [extracellular space] → Choline [cytosol] + H+ [cytosol]
   Genes: k141_115_10 or k141_382_6 or k141_669_39

12. CO2 transporter via diffusion
   CO2 [extracellular space] ⇌ CO2 [cytosol]
   Genes: k141_655_76 (can also be spontaneous)

13. L cysteine reversible transport via proton symport
   L-Cysteine [extracellular space] + H+ [extracellular space] → L-Cysteine [cytosol] + H+ [cytosol]
   Genes: k141_685_34

14. Cytidine transport in via sodium symport
   Cytidine [extracellular space] + Sodium [extracellular space] → Cytidine [cytosol] + Sodium [cytosol]
   Genes: k141_466_270 or k141_524_54

15. Deoxyadenosine transport in via proton symport
   Deoxyadenosine [extracellular space] + H+ [extracellular space] → Deoxyadenosine [cytosol] + H+ [cytosol]
   Genes: k141_466_270 or k141_524_54

16. Deoxycytidine transport in via proton symport
   Deoxycytidine [extracellular space] + H+ [extracellular space] → Deoxycytidine [cytosol] + H+ [cytosol]
   Genes: k141_466_270 or k141_524_51 or k141_524_54

17. Deoxyguanosine transport in via proton symport
   Deoxyguanosine [extracellular space] + H+ [extracellular space] → Deoxyguanosine [cytosol] + H+ [cytosol]
   Genes: k141_466_270

18. Deoxyinosine transport in via proton symport
   Deoxyinosine [extracellular space] + H+ [extracellular space] → Deoxyinosine [cytosol] + H+ [cytosol]
   Genes: k141_466_270

19. Deoxyribose transport via ABC system
   ATP [cytosol] + Deoxyribose [extracellular space] + H2O [cytosol] → ADP [cytosol] + Deoxyribose [cytosol] + H+ [cytosol] + Phosphate [cytosol]
   Genes: k141_689_5 and k141_689_6 and k141_689_7 and k141_689_8

20. Deoxyuridine transport in via proton symport
   Deoxyuridine [extracellular space] + H+ [extracellular space] → Deoxyuridine [cytosol] + H+ [cytosol]
   Genes: k141_466_270 or k141_524_54

21. D lactate transport via proton symport
   H+ [extracellular space] + D-Lactate [extracellular space] → H+ [cytosol] + D-Lactate [cytosol]
   Genes: k141_269_39

22. Ethanolamine transport via diffusion  extracellular
   Ethanolamine [extracellular space] ⇌ Ethanolamine [cytosol]
   Genes: k141_466_310

23. Iron  II  transport
   Fe2+ [extracellular space] → Fe2+ [cytosol]
   Genes: k141_115_3 or k141_293_35 or k141_29_35 or k141_344_4 or k141_647_35

24. Transport of N-Formimidoyl-L-Glutamate
   N-Formimidoyl-L-glutamate [cytosol] ⇌ N-Formimidoyl-L-glutamate [extracellular space]

25. Formate transport via diffusion
   Formate [cytosol] → Formate [extracellular space]
   Genes: k141_655_104

26. Fructose transport via PEP:Pyr PTS (f6p generating)
   D-Fructose [extracellular space] + Phosphoenolpyruvate [cytosol] → D-Fructose 6-phosphate [cytosol] + Pyruvate [cytosol]
   Genes: k141_524_57 or (k141_113_90 and k141_196_8) or (k141_196_6 and k141_524_57) or (k141_29_70 and k141_29_71) or (k141_268_3 and k141_268_4 and k141_525_3) or (k141_113_90 and k141_113_92 and k141_196_8 and k141_525_3) or (k141_196_9 and k141_268_3 and k141_268_4 and k141_525_4)

27. Fumarate transport via proton symport (2 H)
   Fumarate [extracellular space] + 2 H+ [extracellular space] → Fumarate [cytosol] + 2 H+ [cytosol]
   Genes: k141_662_4

28. D-glucose transport in via proton symport
   D-Glucose [extracellular space] + H+ [extracellular space] → D-Glucose [cytosol] + H+ [cytosol]
   Genes: k141_285_41 or k141_551_40

29. L glutamine reversible transport via proton symport
   L-Glutamine [extracellular space] + H+ [extracellular space] → L-Glutamine [cytosol] + H+ [cytosol]
   Genes: k141_524_46

30. Glyceraldehyde facilitated diffusion
   D-Glyceraldehyde [extracellular space] ⇌ D-Glyceraldehyde [cytosol]
   Genes: k141_29_48 or k141_655_76

31. Glycolate transport via proton symport, reversible
   Glycolate [extracellular space] + H+ [extracellular space] → Glycolate [cytosol] + H+ [cytosol]
   Genes: k141_269_39 or k141_285_135

32. Glycerol transport via channel
   Glycerol [cytosol] ⇌ Glycerol [extracellular space]
   Genes: k141_29_48 or k141_655_76

33. Glycine reversible transport via proton symport
   Glycine [extracellular space] + H+ [extracellular space] → Glycine [cytosol] + H+ [cytosol]
   Genes: k141_524_46 or k141_558_80 or k141_647_54 or k141_688_8

34. Glycine transport via sodium symport
   Glycine [extracellular space] + Sodium [extracellular space] → Glycine [cytosol] + Sodium [cytosol]
   Genes: k141_688_8

35. Guanine transport
   Guanine [extracellular space] ⇌ Guanine [cytosol]
   Genes: k141_578_101

36. Guanine reversible transport via proton symport
   Guanine [extracellular space] + H+ [extracellular space] → Guanine [cytosol] + H+ [cytosol]
   Genes: k141_285_56 or k141_285_8

37. H2O transport via diffusion
   H2O [extracellular space] ⇌ H2O [cytosol]
   Genes: k141_285_41 or k141_29_48 or k141_655_76 (can also be spontaneous)

38. Hypoxanthine reversible transport via proton symport
   H+ [extracellular space] + Hypoxanthine [extracellular space] → H+ [cytosol] + Hypoxanthine [cytosol]
   Genes: k141_285_56 or k141_285_8

39. L lysine reversible transport via proton symport
   H+ [extracellular space] + L-Lysine [extracellular space] → H+ [cytosol] + L-Lysine [cytosol]
   Genes: k141_524_46

40. LYStiDF
   L-Lysine [extracellular space] ⇌ L-Lysine [cytosol]
   Genes: k141_103_33 or k141_524_46

41. L lactate reversible transport via proton symport
   H+ [extracellular space] + L-Lactate [extracellular space] → H+ [cytosol] + L-Lactate [cytosol]
   Genes: k141_269_39 or k141_285_135 or k141_416_24

42. Maltotetraose transport via ABC system, EC 3.6.3
   ATP [cytosol] + H2O [cytosol] + Maltotetraose [extracellular space] → ADP [cytosol] + H+ [cytosol] + Maltotetraose [cytosol] + Phosphate [cytosol]
   Genes: k141_248_22 and k141_248_23 and k141_248_24

43. Maltose transport in via proton symport
   H+ [extracellular space] + Maltose [extracellular space] → H+ [cytosol] + Maltose [cytosol]
   Genes: k141_624_30

44. Malate transport via proton symport (2 H)
   2 H+ [extracellular space] + L-Malate [extracellular space] → 2 H+ [cytosol] + L-Malate [cytosol]
   Genes: k141_662_4

45. D mannose transport in via proton symport
   H+ [extracellular space] + D-Mannose [extracellular space] → H+ [cytosol] + D-Mannose [cytosol]
   Genes: k141_248_21 or k141_624_30 or k141_630_25

46. Sodium transport (uniport)
   Sodium [extracellular space] → Sodium [cytosol]
   Genes: k141_285_41 or k141_417_12

47. Sodium proton antiporter  HNA is 11
   H+ [extracellular space] + Sodium [cytosol] → H+ [cytosol] + Sodium [extracellular space]
   Genes: k141_368_1 or k141_417_12 or k141_466_97 or k141_578_106 or k141_624_2

48. Ammonia reversible transport
   Ammonium [extracellular space] ⇌ Ammonium [cytosol]
   Genes: k141_29_48 or k141_578_80

49. Nmntp
   H+ [extracellular space] + NMN [extracellular space] → H+ [cytosol] + NMN [cytosol]
   Genes: k141_19_40

50. Phosphate reversible transport via symport
   H+ [extracellular space] + Phosphate [extracellular space] → H+ [cytosol] + Phosphate [cytosol]
   Genes: k141_151_2 or k141_286_9 or k141_551_11

51. Pantothenate reversible transport via proton symport
   H+ [extracellular space] + (R)-Pantothenate [extracellular space] → H+ [cytosol] + (R)-Pantothenate [cytosol]
   Genes: k141_417_15

52. L proline reversible transport via proton symport
   H+ [extracellular space] + L-Proline [extracellular space] → H+ [cytosol] + L-Proline [cytosol]
   Genes: k141_16_79 or k141_232_1 or k141_289_16 or k141_29_2 or k141_417_60 or k141_578_29

53. Na+/Proline-L symporter
   Sodium [extracellular space] + L-Proline [extracellular space] → Sodium [cytosol] + L-Proline [cytosol]
   Genes: k141_16_79

54. Pyruvate transport in via proton symport
   H+ [extracellular space] + Pyruvate [extracellular space] → H+ [cytosol] + Pyruvate [cytosol]
   Genes: k141_28_3

55. Spermidine transport in via proton antiport
   H+ [extracellular space] + Spermidine [cytosol] → H+ [cytosol] + Spermidine [extracellular space]
   Genes: k141_410_1

56. Succinate transport via proton symport
   H+ [extracellular space] + Succinate [extracellular space] → H+ [cytosol] + Succinate [cytosol]
   Genes: k141_19_59 or k141_558_4 or k141_662_4

57. Thymidine transport in via sodium symport
   Sodium [extracellular space] + Thymidine [extracellular space] → Sodium [cytosol] + Thymidine [cytosol]
   Genes: k141_466_270 or k141_524_54

58. Thymine reversible transport via facilated diffusion
   Thymine [extracellular space] ⇌ Thymine [cytosol]
   Genes: k141_578_101

59. Uracil transport via facilated diffusion
   Uracil [extracellular space] ⇌ Uracil [cytosol]
   Genes: k141_232_92 or k141_578_101

60. Urea transport via facilitate diffusion
   Urea [extracellular space] ⇌ Urea [cytosol]
   Genes: k141_285_41 or k141_29_48 or k141_655_76

61. Uridine transport in via proton symport
   H+ [extracellular space] + Uridine [extracellular space] → H+ [cytosol] + Uridine [cytosol]
   Genes: k141_466_270 or k141_524_51 or k141_524_54

62. D xylose reversible transport
   D-Xylose [extracellular space] ⇌ D-Xylose [cytosol]
   Genes: k141_285_63 or (k141_113_90 and k141_113_92 and k141_525_2)

63. Ornithine transport via diffusion
   Ornithine [extracellular space] ⇌ Ornithine [cytosol]
   Genes: k141_103_33

64. Putrescine/ornithine antiporter
   Ornithine [cytosol] + Putrescine [extracellular space] ⇌ Ornithine [extracellular space] + Putrescine [cytosol]
   Genes: k141_115_22

65. Orntithine reversible transport in via proton symport
   H+ [extracellular space] + Ornithine [extracellular space] → H+ [cytosol] + Ornithine [cytosol]
   Genes: k141_524_46

Subsystem: Transport, extracellular